Cardiolipin Biosynthesis CL(a-13:0/18:2(9Z,11Z)/a-17:0/a-13:0) (SMP0043377, PW044281)

Organism: Homo sapiens
Category: Disease

Reactions:
1. NADH + Dihydroxyacetone phosphate + Hydrogen Ion => NAD + Glycerol 3-phosphate; catalysed by Glycerol-3-phosphate dehydrogenase [NAD(+)], cytoplasmic (GPD1)
2. Anteisotridecanoyl-CoA + Glycerol 3-phosphate => Coenzyme A + LPA(a-13:0/0:0); catalysed by Glycerol-3-phosphate acyltransferase 1, mitochondrial (GPAM)
3. LPA(a-13:0/0:0) + (9Z,11Z)-Octadecadienoyl-CoA => Coenzyme A + PA(a-13:0/18:2(9Z,11Z)); catalysed by 1-acyl-sn-glycerol-3-phosphate acyltransferase epsilon (AGPAT5)
4. Cytidine triphosphate + PA(a-13:0/18:2(9Z,11Z)) => CDP-DG(a-13:0/18:2(9Z,11Z)) + Pyrophosphate; catalysed by Phosphatidate cytidylyltransferase 2 (CDS2); EC 2.7.7.41
5. CDP-DG(a-13:0/18:2(9Z,11Z)) + Glycerol 3-phosphate => Cytidine monophosphate + PGP(a-13:0/18:2(9Z,11Z)); catalysed by CDP-diacylglycerol--glycerol-3-phosphate 3-phosphatidyltransferase, mitochondrial (PGS1); EC 2.7.8.5
6. Water + PGP(a-13:0/18:2(9Z,11Z)) => PG(a-13:0/18:2(9Z,11Z)) + Phosphate; catalysed by Phosphatidylglycerophosphatase and protein-tyrosine phosphatase 1 (PTPMT1)
7. PG(a-13:0/18:2(9Z,11Z)) + CDP-DG(a-17:0/a-13:0) => Cytidine monophosphate + CL(a-13:0/18:2(9Z,11Z)/a-17:0/a-13:0); catalysed by Cardiolipin synthase (CRLS1)

Linked pathways:
Glycolysis via Dihydroxyacetone phosphate

Proteins:
Phosphatidate cytidylyltransferase 2 (CDS2, O95674); Cardiolipin synthase (CRLS1, Q9UJA2); CDP-diacylglycerol--glycerol-3-phosphate 3-phosphatidyltransferase, mitochondrial (PGS1, Q32NB8); Glycerol-3-phosphate acyltransferase 1, mitochondrial (GPAM, Q9HCL2); Glycerol-3-phosphate dehydrogenase [NAD(+)], cytoplasmic (GPD1, P21695); Phosphatidylglycerophosphatase and protein-tyrosine phosphatase 1 (PTPMT1, Q8WUK0); 1-acyl-sn-glycerol-3-phosphate acyltransferase epsilon (AGPAT5, Q9NUQ2)

Metabolites:
(9Z,11Z)-Octadecadienoyl-CoA; Anteisotridecanoyl-CoA; CDP-DG(a-13:0/18:2(9Z,11Z)); CDP-DG(a-17:0/a-13:0); CL(a-13:0/18:2(9Z,11Z)/a-17:0/a-13:0); Coenzyme A; Cytidine monophosphate; Cytidine triphosphate; Dihydroxyacetone phosphate; Glycerol 3-phosphate; Hydrogen Ion; LPA(a-13:0/0:0); NAD; NADH; PA(a-13:0/18:2(9Z,11Z)); PG(a-13:0/18:2(9Z,11Z)); PGP(a-13:0/18:2(9Z,11Z)); Phosphate; Pyrophosphate; Water

Summary:
Cardiolipin (CL) is an important component of the inner mitochondrial membrane where it constitutes about 20% of the total lipid composition. It is essential for the optimal function of numerous enzymes that are involved in mitochondrial energy metabolism. (Wikipedia) Cardiolipin biosynthesis occurs mainly in the mitochondria, but there also exists an alternative synthesis route for CDP-diacylglycerol that takes place in the endoplasmic reticulum. This second route may supplement this pathway. All membrane-localized enzymes are coloured dark green in the image. First, dihydroxyacetone phosphate (or glycerone phosphate) from glycolysis is used by the cytosolic enzyme glycerol-3-phosphate dehydrogenase [NAD(+)] to synthesize sn-glycerol 3-phosphate. Second, the mitochondrial outer membrane enzyme glycerol-3-phosphate acyltransferase esterifies an acyl-group to the sn-1 position of sn-glycerol 3-phosphate to form 1-acyl-sn-glycerol 3-phosphate (lysophosphatidic acid or LPA). Third, the enzyme 1-acyl-sn-glycerol-3-phosphate acyltransferase converts LPA into phosphatidic acid (PA or 1,2-diacyl-sn-glycerol 3-phosphate) by esterifying an acyl-group to the sn-2 position of the glycerol backbone. PA is then transferred to the inner mitochondrial membrane to continue cardiolipin synthesis. Fourth, magnesium-dependent phosphatidate cytidylyltransferase catalyzes the conversion of PA into CDP-diacylglycerol. Fifth, CDP-diacylglycerol--glycerol-3-phosphate 3-phosphatidyltransferase synthesizes phosphatidylglycerophosphate (PGP). Sixth, phosphatidylglycerophosphatase and protein-tyrosine phosphatase dephosphorylates PGP to form phosphatidylglycerol (PG). Last, cardiolipin synthase catalyzes the synthesis of cardiolipin by transferring a phosphatidyl group from a second CDP-diacylglycerol to PG. It requires a divalent metal cation cofactor. Newly synthesized cardiolipins undergo remodeling, a process carried out by the enzyme tafazzin. A mutated tafazzin gene disrupts this post-synthetic remodeling and causes Barth syndrome (BTHS), an X-linked human disease (PMID: 16973164). BTHS patients seem to lack acyl specificity and consequently, many potential cardiolipin species can exist (PMID: 16226238).

References:
PMID 16678169, PMID 21173190, PMID 22409430, PMID 18238778, PMID 16460752, PMID 24549054, PMID 7772607, PMID 14702039, PMID 17974005